One subsystem of The Consensus Genome-Scale Metabolic Model of Yeast (hongzhonglu/digital_cell_course), a genome-scale metabolic model of Saccharomyces cerevisiae S288C: 24 reactions and 6 genes.

- lauroyl-CoA + malonyl-CoA + H+ -> CO2 + CoA + 3-oxotetradecanoyl-CoA in the endoplasmic reticulum membrane. elongase I (3-oxotetradecanoyl-CoA) (EC 2.3.1.199), encoded by ELO1 [YJL196C]. PMID 22345606.
- (S)-3-hydroxytetradecanoyl-CoA <-> H2O + trans-tetradec-2-enoyl-CoA in the endoplasmic reticulum membrane. B-hydroxyacyl-CoA dehydratase (trans-tetradec-2-enoyl-CoA) (EC 4.2.1.134), encoded by PHS1 [YJL097W]. PMID 22345606.
- H+ + NADPH + trans-tetradec-2-enoyl-CoA -> myristoyl-CoA + NADP(+) in the endoplasmic reticulum membrane. trans-2-enoyl-CoA reductase (n-C14:0CoA) (EC 1.3.1.93), encoded by TSC13 [YDL015C]. PMID 22345606.
- malonyl-CoA + H+ + myristoyl-CoA -> CO2 + CoA + 3-oxopalmitoyl-CoA in the endoplasmic reticulum membrane. elongase I (3-oxopalmitoyl-CoA) (EC 2.3.1.199), encoded by ELO1 [YJL196C]. PMID 22345606.
- (S)-3-hydroxypalmitoyl-CoA <-> H2O + trans-hexadec-2-enoyl-CoA in the endoplasmic reticulum membrane. B-hydroxyacyl-CoA dehydratase (trans-hexadec-2-enoyl-CoA) (EC 4.2.1.134), encoded by PHS1 [YJL097W]. PMID 22345606.
- H+ + NADPH + trans-hexadec-2-enoyl-CoA -> palmitoyl-CoA + NADP(+) in the endoplasmic reticulum membrane. trans-2-enoyl-CoA reductase (n-C16:0CoA) (EC 1.3.1.93), encoded by TSC13 [YDL015C]. PMID 22345606.
- malonyl-CoA + H+ + palmitoyl-CoA -> CO2 + CoA + 3-oxooctadecanoyl-CoA in the endoplasmic reticulum membrane. elongase II (3-oxooctadecanoyl-CoA) (EC 2.3.1.199), encoded by ELO2 [YCR034W]. PMID 22345606.
- H+ + palmitoyl-CoA + oxygen + NADH -> 2 H2O + palmitoleoyl-CoA(4-) + NAD in the endoplasmic reticulum membrane. palmitoyl-CoA desaturase (n-C16:0CoA -> n-C16:1CoA), ER membrane (EC 1.14.19.1), encoded by OLE1 [YGL055W]. PMID 22345606.
- 3-hydroxyoctadecanoyl-CoA <-> H2O + trans-octadec-2-enoyl-CoA in the endoplasmic reticulum membrane. B-hydroxyacyl-CoA dehydratase (trans-octadec-2-enoyl-CoA) (EC 4.2.1.134), encoded by PHS1 [YJL097W]. PMID 22345606.
- H+ + NADPH + trans-octadec-2-enoyl-CoA -> stearoyl-CoA + NADP(+) in the endoplasmic reticulum membrane. trans-2-enoyl-CoA reductase (n-C18:0CoA) (EC 1.3.1.93), encoded by TSC13 [YDL015C]. PMID 22345606.
- malonyl-CoA + H+ + stearoyl-CoA -> CO2 + CoA + 3-oxoicosanoyl-CoA in the endoplasmic reticulum membrane. elongase II or III (3-oxoicosanoyl-CoA) (EC 2.3.1.199), encoded by ELO2 [YCR034W] or ELO3 [YLR372W]. PMID 22345606.
- H+ + stearoyl-CoA + oxygen + NADH -> 2 H2O + NAD + oleoyl-CoA in the endoplasmic reticulum membrane. stearoyl-CoA desaturase (n-C18:0CoA -> n-C18:1CoA), ER membrane (EC 1.14.19.1), encoded by OLE1 [YGL055W]. PMID 22345606.
- 3-hydroxyicosanoyl-CoA <-> H2O + trans-icos-2-enoyl-CoA in the endoplasmic reticulum membrane. B-hydroxyacyl-CoA dehydratase (trans-icos-2-enoyl-CoA) (EC 4.2.1.134), encoded by PHS1 [YJL097W]. PMID 22345606.
- H+ + NADPH + trans-icos-2-enoyl-CoA -> icosanoyl-CoA + NADP(+) in the endoplasmic reticulum membrane. trans-2-enoyl-CoA reductase (n-C20:0CoA) (EC 1.3.1.93), encoded by TSC13 [YDL015C]. PMID 22345606.
- malonyl-CoA + H+ + icosanoyl-CoA -> CO2 + CoA + 3-oxodocosanoyl-CoA in the endoplasmic reticulum membrane. elongase II or III (3-oxodocosanoyl-CoA) (EC 2.3.1.199), encoded by ELO2 [YCR034W] or ELO3 [YLR372W]. PMID 22345606.
- 3-hydroxydocosanoyl-CoA <-> H2O + trans-docos-2-enoyl-CoA in the endoplasmic reticulum membrane. B-hydroxyacyl-CoA dehydratase (trans-docos-2-enoyl-CoA) (EC 4.2.1.134), encoded by PHS1 [YJL097W]. PMID 22345606.
- H+ + NADPH + trans-docos-2-enoyl-CoA -> docosanoyl-CoA + NADP(+) in the endoplasmic reticulum membrane. trans-2-enoyl-CoA reductase (n-C22:0CoA) (EC 1.3.1.93), encoded by TSC13 [YDL015C]. PMID 22345606.
- malonyl-CoA + H+ + docosanoyl-CoA -> CO2 + CoA + 3-oxotetracosanoyl-CoA in the endoplasmic reticulum membrane. elongase II or III (3-oxotetracosanoyl-CoA) (EC 2.3.1.199), encoded by ELO2 [YCR034W] or ELO3 [YLR372W]. PMID 22345606.
- 3-hydroxytetracosanoyl-CoA -> H2O + trans-tetracos-2-enoyl-CoA in the endoplasmic reticulum membrane. B-hydroxyacyl-CoA dehydratase (trans-tetracos-2-enoyl-CoA) (EC 4.2.1.134), encoded by PHS1 [YJL097W]. PMID 22345606. MetaNetX ID curated (PR #220) | rxnDirection curated (PR #227)
- H+ + NADPH + trans-tetracos-2-enoyl-CoA -> tetracosanoyl-CoA + NADP(+) in the endoplasmic reticulum membrane. trans-2-enoyl-CoA reductase (n-C24:0CoA) (EC 1.3.1.93), encoded by TSC13 [YDL015C]. PMID 22345606.
- malonyl-CoA + H+ + tetracosanoyl-CoA -> CO2 + CoA + 3-oxohexacosanoyl-CoA in the endoplasmic reticulum membrane. elongase III (3-oxohexacosanoyl-CoA) (EC 2.3.1.199), encoded by ELO3 [YLR372W]. PMID 22345606.
- (S)-3-hydroxyhexacosanoyl-CoA <-> H2O + trans-hexacos-2-enoyl-CoA in the endoplasmic reticulum membrane. B-hydroxyacyl-CoA dehydratase (trans-hexacos-2-enoyl-CoA) (EC 4.2.1.134), encoded by PHS1 [YJL097W]. PMID 22345606.
- H+ + NADPH + trans-hexacos-2-enoyl-CoA -> NADP(+) + hexacosanoyl-CoA in the endoplasmic reticulum membrane. trans-2-enoyl-CoA reductase (n-C26:0CoA) (EC 1.3.1.93), encoded by TSC13 [YDL015C]. PMID 22345606.
- H2O + trans-2,cis-9-octadecadienoyl-CoA -> CoA + H+ + (9Z,12Z)-octadecadienoate in the cytoplasm. palmitoyl-CoA hydrolase (EC 3.1.2.-, 3.1.2.2), no gene assigned. metabolites observed in metabolomics data (PR #156)

Genes: ELO1, ELO2, ELO3, PHS1, TSC13, OLE1

Subsystem: Biosynthesis of unsaturated fatty acids